Gluconeogenesis from L-Malic Acid (SMP0403785)

Organism: Escherichia coli IAI1
Category: Metabolite Pathway / Metabolic
Propagated by homology from SMP0000839

Description
Gluconeogenesis from L-malic acid starts from the introduction of L-malic acid into cytoplasm either through a C4 dicarboxylate / orotate:H+ symporter or a dicarboxylate transporter (succinic acid antiporter). L-malic acid is then metabolized through 3 possible ways: NAD driven malate dehydrogenase resulting in oxalacetic acid, NADP driven malate dehydrogenase B resulting pyruvic acid or malate dehydrogenase, NAD-requiring resulting in pyruvic acid. Oxalacetic acid is processed by phosphoenolpyruvate carboxykinase (ATP driven) while pyruvic acid is processed by phosphoenolpyruvate synthetase resulting in phosphoenolpyruvic acid. This compound is dehydrated by enolase resulting in an 2-phosphoglyceric acid which is then isomerized by 2,3-bisphosphoglycerate-independent phosphoglycerate mutase resulting in a 3-phosphoglyceric acid which is phosphorylated by an ATP driven phosphoglycerate kinase resulting in a glyceric acid 1,3-biphosphate. This compound undergoes an NADH driven glyceraldehyde 3-phosphate dehydrogenase reaction resulting in a D-Glyceraldehyde 3-phosphate which is first isomerized into dihydroxyacetone phosphate through an triosephosphate isomerase. D-glyceraldehyde 3-phosphate and Dihydroxyacetone phosphate react through a fructose biphosphate aldolase protein complex resulting in a fructose 1,6-biphosphate. Fructose 1,6-biphosphateis is metabolized by a fructose-1,6-bisphosphatase resulting in a Beta-D-fructofuranose 6-phosphate which is then isomerized into a Beta-D-glucose 6-phosphate through a glucose-6-phosphate isomerase.

References
PMID 9097039, PMID 9278503, PMID 16738553, PMID 1310524, PMID 4942326, PMID 2513001, PMID 16516921, PMID 8041620, PMID 2546007, PMID 1862091, PMID 2990926, PMID 9531482, PMID 2649077